One subsystem of AGORA2 Staphylococcus aureus M0584, a genome-scale metabolic model of Staphylococcus aureus M0584, version 2.01: 6 reactions and 5 genes.

1. Dimethylallyltranstransferase, EC 2.5.1.1
   Dimethylallyl diphosphate + Isopentenyl diphosphate => Geranyl diphosphate + Diphosphate  (cytosol)
   Genes: UIM_RS11510 and unknown genes

2. Geranyltranstransferase, EC 2.5.1.10
   Geranyl diphosphate + Isopentenyl diphosphate => Farnesyl diphosphate + Diphosphate  (cytosol)
   Genes: UIM_RS11510 and unknown genes

3. farnesyl-diphosphate:farnesyl-diphosphate farnesyltransferase (4,4-diapophytoene forming)
   2 Farnesyl diphosphate => Dehydrosqualene + 2 Diphosphate  (cytosol)
   Genes: UIM_RS16670

4. Farnesyltranstransferase, EC 2.5.1.29
   Farnesyl diphosphate + Isopentenyl diphosphate => 2-trans,6-trans,10-trans-geranylgeranyl diphosphate(3-) + Diphosphate  (cytosol)
   Genes: UIM_RS10920 or UIM_RS10930

5. Farnesyltranstransferase (Trans, Trans, Cis-Geranylgeranyl Diphosphate-Generating), EC 2.5.1.-
   Farnesyl diphosphate + Isopentenyl diphosphate => Diphosphate + trans,trans,cis-Geranylgeranyl diphosphate  (cytosol)
   Genes: UIM_RS09895

6. (R)-Mevalonate:NADP+ Oxidoreductase (Coa Acylating), EC 1.1.1.34
   CoA + (R)-mevalonate + 2 NADP+ <=> 2 H+ + Hydroxymethylglutaryl-CoA + 2 NADPH  (cytosol)

Subsystem: Cholesterol metabolism